Glycolysis in Caecibacter massiliensis Marseille P2974
Subsystem of EMBL GEMs Caecibacter massiliensis Marseille P2974, a genome-scale metabolic model of Caecibacter massiliensis Marseille P2974. It holds 3 reactions and 1 gene.
The model file names no subsystems; reactions are grouped by the subsystem or pathway that their identifiers have in BiGG, VMH, KEGG or MetaCyc, so a group may be only a fragment of its pathway.

- ATP + 2 H+ + 2-Dehydro-D-gluconate => ADP + 6-Phospho-2-dehydro-D-gluconate in the cytosol. Dehydrogluconokinase (EC 2.7.1.13), encoded by WP_059075686.1.
- NADPH + 6-Phospho-2-dehydro-D-gluconate <=> 6-Phospho-D-gluconate + 2 H+ + NADP+ in the cytosol. Phosphogluconate 2 dehydrogenase (EC 1.1.1.43), no gene assigned.
- FAD [cytosol] + D-Gluconate [periplasm] <=> FADH2 [cytosol] + 2-Dehydro-D-gluconate [periplasm]. GADktpp (EC 1.1.99.3), no gene assigned.